Valine, leucine, and isoleucine metabolism in Streptococcus mutans B
Subsystem of AGORA2 Streptococcus mutans B, a genome-scale metabolic model of Streptococcus mutans B, version 2.01. It holds 26 reactions and 20 genes.

reaction | equation | compartment | EC | gene rule | PMID
ACOADH2: acyl-CoA dehydrogenase (Isobutiryl-CoA) | 2 isobutyryl-CoA(4-) + O2 => 2 2-Methylprop-2-enoyl-CoA + 2 H2O | cytosol | 1.3.8.1 | SMU95_RS07515 | -
DHAD1: dihydroxy-acid dehydratase (2,3-dihydroxy-3-methylbutanoate) | (R)-2,3-Dihydroxy-3-methylbutanoate => 3-methyl-2-oxobutanoate + H2O | cytosol | 4.2.1.9 | 857110.3.1491.peg | -
3MOBS: 3-methyl-2-oxobutanoate synthase | 3-Carboxy-3-hydroxy-4-methylpentanoate + CoA + H+ <=> 3-methyl-2-oxobutanoate + Acetyl-CoA + H2O | cytosol | 2.3.3.13, 4.1.3.12 | 857110.3.166.peg | -
VALTA: Valine Transaminase | 2-Oxoglutarate + L-valine <=> 3-methyl-2-oxobutanoate + L-glutamate | cytosol | 2.6.1.42, 2.6.1.6 | 857110.3.139_18.peg | -
ILETA: Isoleucine Transaminase | 2-Oxoglutarate + L-isoleucine <=> 3-methyl-2-oxopentanoate + L-glutamate | cytosol | 2.6.1.42 | 857110.3.139_18.peg | -
OIVD3: 2-oxoisovalerate dehydrogenase (acylating; 3-methyl-2-oxopentanoate) | 3-methyl-2-oxopentanoate + CoA + NAD+ => 2-methylbutanoyl-CoA(4-) + CO2 + NADH | cytosol | 1.2.1.25 | - | -
ACOAD20: (S)-2-methylbutanoyl-CoA:oxygen 2,3-oxidoreductase | 2 2-methylbutanoyl-CoA(4-) + O2 => 2 2-methylcrotonoyl-CoA(4-) + 2 H2O | cytosol | 1.3.8.1 | SMU95_RS07515 | -
LEUTA: Leucine Transaminase | 2-Oxoglutarate + L-leucine <=> 4-methyl-2-oxopentanoate + L-glutamate | cytosol | 2.6.1.42, 2.6.1.6, 2.6.1.67 | 857110.3.139_18.peg | -
OIVD1r: 2-oxoisovalerate dehydrogenase (acylating; 4-methyl-2-oxopentaoate) | 4-methyl-2-oxopentanoate + CoA + NAD+ <=> CO2 + Isovaleryl-CoA + NADH | cytosol | 1.2.1.25 | - | -
IPMD2: (2R,3S)-3-methylmalate:NAD+ oxidoreductase | D-erythro-3-Methylmalate + NAD+ => 2-Oxobutanoate + CO2 + NADH | cytosol | - | 857110.3.167.peg | -
ACHBPL: (S)-2-Aceto-2-hydroxybutanoate pyruvate-lyase (carboxylating) | 2-Oxobutanoate + Hydroxy ethyl Thiamin diphosphate <=> (S)-2-Aceto-2-hydroxybutanoate + Thiamine diphosphate | cytosol | 2.2.1.6 | 857110.3.1794_6.peg or 857110.3.1795_7.peg | -
2AHBUTI: (S)-2-Aceto-2-hydroxybutanoate isomerase | (S)-2-Aceto-2-hydroxybutanoate <=> (R)-3-Hydroxy-3-methyl-2-oxopentanoate | cytosol | 1.1.1.86, 5.4.99.3 | (SMU95_RS00565 or ilvC [WP_002262760.1]) or (SMU95_RS00565 or ilvC [WP_002262760.1]) | -
23DHMPO: (R)-2,3-Dihydroxy-3-methylpentanoate:NADP+ oxidoreductase | (R)-2,3-Dihydroxy-3-methylpentanoate + NADP+ <=> (R)-3-Hydroxy-3-methyl-2-oxopentanoate + H+ + NADPH | cytosol | 1.1.1.86 | (SMU95_RS00565 or ilvC [WP_002262760.1]) or (ilvC [WP_002262760.1] or SMU95_RS00565) | -
KARA2: ketol-acid reductoisomerase (2-Acetolactate) | (S)-2-Aceto-2-hydroxybutanoate + H+ + NADPH <=> (R)-2,3-Dihydroxy-3-methylpentanoate + NADP+ | cytosol | 1.1.1.86 | 857110.3.1796.peg | -
DHAD2: Dihydroxy-acid dehydratase (2,3-dihydroxy-3-methylpentanoate) | (R)-2,3-Dihydroxy-3-methylpentanoate => 3-methyl-2-oxopentanoate + H2O | cytosol | 4.2.1.9 | 857110.3.1491.peg | -
ACLS_a: pyruvatethiamin diphosphate acetaldehydetransferase | H+ + Pyruvate + Thiamine diphosphate => CO2 + Hydroxy ethyl Thiamin diphosphate | cytosol | 2.2.1.6 | ((ilvN [WP_002262761.1] or SMU95_RS00570) and SMU95_RS00575) or SMU95_RS06890 or (SMU95_RS07015 and SMU95_RS07020) or (WP_002277647.1 or I6L88_RS07820 [WP_002262762.1]) | -
ACLS_b: 2-Acetolactate pyruvate-lyase (carboxylating) | (S)-2-Acetolactate + Thiamine diphosphate <=> Hydroxy ethyl Thiamin diphosphate + Pyruvate | cytosol | 2.2.1.6 | 857110.3.1794_6.peg or 857110.3.1795_7.peg | -
ACLS: acetolactate synthase | H+ + 2 Pyruvate => (S)-2-Acetolactate + CO2 | cytosol | 2.2.1.6 | I6L88_RS07820 [WP_002262762.1] or WP_002277647.1 | -
ALACI: (S)-2-Acetolactate isomerase | (S)-2-Acetolactate <=> 2-Oxo-3-hydroxyisovalerate | cytosol | 5.4.99.3, 1.1.1.86 | 857110.3.1796.peg | -
KARA3: ketol-acid reductoisomerase (2,3-dihydroxy-3-methylbutanoate) | (R)-2,3-Dihydroxy-3-methylbutanoate + NADP+ <=> 2-Oxo-3-hydroxyisovalerate + H+ + NADPH | cytosol | 1.1.1.86 | 857110.3.1796.peg | -
KARA1: ketol-acid reductoisomerase (2,3-dihydroxy-3-methylbutanoate) | (R)-2,3-Dihydroxy-3-methylbutanoate + NADP+ <=> (S)-2-Acetolactate + H+ + NADPH | cytosol | 1.1.1.86 | 857110.3.1796.peg | -
LPAMS: Lipoamide synthase | S-Acetyldihydrolipoamide + Thiamine diphosphate => Hydroxy ethyl Thiamin diphosphate + lipoamide | cytosol | 1.2.4.1 | SMU95_RS07015 and SMU95_RS07020 | -
IPMDr: 3-isopropylmalate dehydrogenase (EC 1.1.1.85) | 3-Carboxy-2-hydroxy-4-methylpentanoate + NAD+ <=> 3-Carboxy-4-methyl-2-oxopentanoate + H+ + NADH | cytosol | 1.1.1.85 | 857110.3.167.peg | -
OMCDC: 2-Oxo-4-methyl-3-carboxypentanoate decarboxylation | 3-Carboxy-4-methyl-2-oxopentanoate + H+ => 4-methyl-2-oxopentanoate + CO2 | cytosol | 1.1.1.85 | - | -
IPPMIa: 3-isopropylmalate dehydratase | 3-Carboxy-2-hydroxy-4-methylpentanoate <=> 2-Isopropylmaleate + H2O | cytosol | 4.2.1.33 | 857110.3.168_15.peg or 857110.3.169_16.peg | -
IPPMIb: 2-isopropylmalate hydratase | 2-Isopropylmaleate + H2O <=> 3-Carboxy-3-hydroxy-4-methylpentanoate | cytosol | 4.2.1.33 | 857110.3.168_15.peg or 857110.3.169_16.peg | -